One subsystem of KBase model GCF_001499655.1, a genome-scale metabolic model of Candidatus Protochlamydia naegleriophila: 15 reactions and 16 genes.
The model file names no subsystems; reactions are grouped by the subsystem or pathway that their identifiers have in BiGG, VMH, KEGG or MetaCyc, so a group may be only a fragment of its pathway.

1. ATP:L-aspartate 4-phosphotransferase, EC 2.7.2.4
   ATP + L-Aspartate ⇌ ADP + 4-Phospho-L-aspartate  (cytosol)
   Genes: PNK_RS06755

2. L-Aspartate-4-semialdehyde:NADP+ oxidoreductase (phosphorylating), EC 1.2.1.11
   NADPH + H+ + 4-Phospho-L-aspartate → NADP + Phosphate + L-Aspartate4-semialdehyde  (cytosol)
   Genes: PNK_RS03845

3. L-Homoserine:NADP+ oxidoreductase, EC 1.1.1.3
   NADPH + H+ + L-Aspartate4-semialdehyde → NADP + L-Homoserine  (cytosol)

4. L-threonine ammonia-lyase (2-oxobutanoate-forming), EC 4.3.1.19
   L-Threonine → NH3 + 2-Oxobutyrate  (cytosol)
   Genes: PNK_RS02540

5. L-cystathionine cysteine-lyase (deaminating; 2-oxobutanoate-forming), EC 4.4.1.1
   H2O + Cystathionine ⇌ NH3 + L-Cysteine + 2-Oxobutyrate  (cytosol)
   Genes: PNK_RS02555 and PNK_RS04770

6. O-phospho-L-serine phosphohydrolase, EC 3.1.3.3
   H2O + phosphoserine → Phosphate + L-Serine  (cytosol)
   Genes: PNK_RS11330

7. L-serine ammonia-lyase, EC 4.2.1.13, 4.3.1.17, 4.3.1.19
   L-Serine ⇌ NH3 + Pyruvate  (cytosol)
   Genes: PNK_RS06130

8. 5,10-Methylenetetrahydrofolate:glycine hydroxymethyltransferase, EC 2.1.2.1
   H2O + Glycine + 5-10-Methylenetetrahydrofolate ⇌ L-Serine + Tetrahydrofolate  (cytosol)
   Genes: PNK_RS09520

9. S-aminomethyldihydrolipoylprotein:(6S)-tetrahydrofolate aminomethyltransferase (ammonia-forming), EC 2.1.2.10
   Tetrahydrofolate + S-Aminomethyldihydrolipoylprotein → NH3 + 5-10-Methylenetetrahydrofolate + Dihydrolipolprotein  (cytosol)
   Genes: PNK_RS10095 and PNK_RS10100

10. dihydrolipoylprotein:NAD+ oxidoreductase, EC 1.8.1.4
   NAD + Dihydrolipolprotein ⇌ NADH + H+ + Lipoylprotein  (cytosol)
   Genes: PNK_RS10095 or (PNK_RS10085 and PNK_RS10095 and PNK_RS10090)

11. glycine:lipoylprotein oxidoreductase (decarboxylating and acceptor-aminomethylating), EC 1.4.4.2
   Glycine + H+ + Lipoylprotein → CO2 + S-Aminomethyldihydrolipoylprotein  (cytosol)
   Genes: PNK_RS10085 or PNK_RS10090

12. L-threonine acetaldehyde-lyase (glycine-forming), EC 4.1.2.5
   L-Threonine ⇌ Glycine + Acetaldehyde  (cytosol)
   Genes: PNK_RS06560

13. glycine:oxygen oxidoreductase (deaminating), EC 1.4.3.19, 1.4.3.2, 1.4.3.3
   H2O + O2 + Glycine → NH3 + H2O2 + Glyoxalate  (cytosol)
   Genes: PNK_RS04220

14. Acetyl-CoA:glycine C-acetyltransferase, EC 2.3.1.29
   Acetyl-CoA + Glycine ⇌ CoA + L-2-Amino-acetoacetate  (cytosol)
   Genes: PNK_RS04765

15. choline dehydrogenase, EC 1.1.1.1
   NAD + Choline ⇌ NADH + H+ + Betaine aldehyde  (cytosol)
   Genes: PNK_RS06590

Subsystem: Glycine, serine and threonine metabolism